Lactobacillus cacaonum DSM 21116 (Tjmoutinho/Lactobacillus): Propanoate metabolism
Organism: Liquorilactobacillus cacaonum DSM 21116
7 reactions and 11 genes.
The model file names no subsystems; reactions are grouped by the subsystem or pathway that their identifiers have in BiGG, VMH, KEGG or MetaCyc, so a group may be only a fragment of its pathway.

- Pyruvate + D-methylmalonyl-CoA ⇌ Oxaloacetate + Propionyl-CoA in the cytosol. (S)-2-Methyl-3-oxopropanoyl-CoA:pyruvate carboxyltransferase (EC 2.1.3.1), encoded by 1423729_._3_._peg_._1163.
- Pyruvate + Malonyl-CoA ⇌ Acetyl-CoA + Oxaloacetate in the cytosol. Malonyl-CoA:pyruvate carboxytransferase (EC 2.1.3.1), encoded by 1423729_._3_._peg_._1163.
- CoA + 2-Oxobutyrate ⇌ Formate + Propionyl-CoA in the cytosol. propanoyl-CoA:formate C-propanoyltransferase (EC 2.3.1.-, 2.3.1.54), encoded by 1423729_._3_._peg_._571.
- Phosphate + Propionyl-CoA ⇌ CoA + Propionyl phosphate in the cytosol. propanoyl-CoA:phosphate propanoyltransferase (EC 2.3.1.-, 2.3.1.222, 2.3.1.8), encoded by 1423729_._3_._peg_._1308.
- ATP + Propionate ⇌ ADP + Propionyl phosphate in the cytosol. ATP:propanoate phosphotransferase (EC 2.7.2.1, 2.7.2.15), encoded by 1423729_._3_._peg_._1255 or 1423729_._3_._peg_._1549 or 1423729_._3_._peg_._220 or 1423729_._3_._peg_._549.
- NADP + CoA + 3-Oxopropanoate ⇌ NADPH + H+ + Malonyl-CoA in the cytosol. 3-oxopropanoate:NADP+ oxidoreductase (CoA-malonylating) (EC 1.2.1.-, 1.2.1.18, 1.2.1.75), encoded by 1423729_._3_._peg_._768.
- NAD + 2-Hydroxybutyrate ⇌ NADH + H+ + 2-Oxobutyrate in the cytosol. 2-Hydroxybutyrate:NAD+ oxidoreductase (EC 1.1.1.27), encoded by 1423729_._3_._peg_._1468 or 1423729_._3_._peg_._1618 or 1423729_._3_._peg_._57.